No description (dengxiao01/model_contorl): Reactions with no subsystem
Organism: Aspergillus nidulans FGSC A4
112 reactions and 142 genes.

1. mnxr106360, EC 3.1.1.20
   H(+) + 2 3,4,5-trihydroxybenzoate ⇌ digallate + H2O  (generic compartment 1)
   Genes: faeB;AN1772

2. mnxr109177, EC 2.3.1.164
   phenylacetyl-CoA + isopenicillin N + H2O ⇌ penicillin G + H(+) + L-2-aminoadipate + CoA  (generic compartment 1)
   Genes: penDE;aat;AN2623

3. mnxr146889, EC 1.1.3.10
   2-Dehydro-D-glucose + H2O2 ⇌ D-glucose + O2  (generic compartment 1)
   Genes: p2ox;AN5281

4. mnxr165395, EC 2.7.11.23
   [DNA-directed RNA polymerase] + ATP ⇌ phospho-[DNA-directed RNA polymerase] + ADP  (generic compartment 1)
   Genes: ptkA;bur1;AN8865 or ssn3;cdk8;AN2489

5. mnxr165397, EC 1.3.1.9
   a (2E)-enoyl-[ACP] + NADH ⇌ a 2,3-saturated acyl-[ACP] + NAD(+)  (generic compartment 1)
   Genes: atnM;ANIA_07873 or pkiC;AN3381

6. mnxr114106, EC 1.14.13.196
   NADH + O2 + L-ornithine ⇌ N(5)-hydroxy-L-ornithine + NAD(+) + H2O  (generic compartment 1)
   Genes: sidA;AN5823

7. mnxr165427, EC 1.1.1.1, 1.1.1.71
   NADH + an aldehyde ⇌ a primary alcohol + NAD(+)  (generic compartment 1)
   Genes: alcA;AN8979 or alcB;AN3741 or alcC;adh3;AN2286 or asqE;AN9232

8. mnxr165428, EC 1.1.1.1
   NADH + a ketone ⇌ a secondary alcohol + NAD(+)  (generic compartment 1)
   Genes: alcA;AN8979 or alcB;AN3741 or alcC;adh3;AN2286 or asqE;AN9232

9. mnxr165784, EC 1.2.1.3, 1.2.1.5
   NADH + a carboxylate ⇌ an aldehyde + NAD(+) + H2O  (generic compartment 1)
   Genes: aldA;aspA;AN0554

10. mnxr165476, EC 4.1.1.1
   CO2 + an aldehyde ⇌ a 2-oxocarboxylate  (generic compartment 1)
   Genes: pdcA;AN4888

11. mnxr165633, EC 2.6.1.13
   L-glutamate 5-semialdehyde + an L-alpha-amino acid ⇌ a 2-oxocarboxylate + L-ornithine  (generic compartment 1)
   Genes: otaA;AN1810

12. mnxr168371, EC 2.3.1.286
   N(6)-acetyl-L-lysyl-[protein] + NAD(+) + H2O ⇌ L-lysyl-[protein] + nicotinamide + 2''-O-acetyl-ADP-D-ribose  (generic compartment 1)
   Genes: AN10449 or AN7461 or AN11873 or AN1226

13. mnxr168774, EC 2.3.1.48
   N(6)-acetyl-L-lysyl-[protein] + CoA ⇌ L-lysyl-[protein] + acetyl-CoA  (generic compartment 1)
   Genes: esa1;AN10956 or hat1;AN6214

14. mnxr168055, EC 2.3.1.38
   acetyl-[ACP] + CoA ⇌ holo-[ACP] + acetyl-CoA  (generic compartment 1)
   Genes: atnM;ANIA_07873 or pkiC;AN3381

15. mnxr165507, EC 2.7.8.7
   holo-[ACP] + adenosine 3',5'-bisphosphate ⇌ apo-[ACP] + CoA  (generic compartment 1)
   Genes: npgA;cfwA;ANIA_06140

16. mnxr165701, EC 3.1.2.14
   holo-[ACP] + (9Z)-octadecenoate ⇌ (9Z)-octadecenoyl-[ACP] + H2O  (generic compartment 1)
   Genes: atnM;ANIA_07873 or pkiC;AN3381

17. mnxr166239, EC 2.3.1.41
   a fatty acyl-[ACP] + carboxyacetyl-[acyl-carrier protein] ⇌ holo-[ACP] + a 3-oxoacyl-[ACP] + CO2  (generic compartment 1)
   Genes: atnF;ANIA_07880 or pkiB;fasA;AN3380

18. mnxr168056, EC 2.3.1.39
   holo-[ACP] + malonyl-CoA ⇌ CoA + carboxyacetyl-[acyl-carrier protein]  (generic compartment 1)
   Genes: atnM;ANIA_07873 or pkiC;AN3381

19. mnxr168152, EC 2.3.1.47
   holo-[ACP] + CO2 + (S)-8-amino-7-oxononanoate ⇌ 6-carboxyhexanoyl-[ACP] + L-alanine  (generic compartment 1)
   Genes: bioF;ANIA_06645

20. mnxr165537, EC 6.1.1.7
   tRNA(Ala) + L-alanine + ATP ⇌ diphosphate + AMP + L-Alanyl-tRNA(Ala)  (generic compartment 1)
   Genes: ala1;AN9419

21. mnxr168196, EC 2.8.1.9
   Mo-molybdopterin + AH2 + L-cysteine ⇌ L-alanine + A + thio-Mo-molybdopterin + H2O  (generic compartment 1)
   Genes: hxB;AN1637

22. mnxr165646, EC 1.14.99.29
   [eIF5A protein]-deoxyhypusine + AH2 + O2 ⇌ [eIF5A protein]-hypusine + A + H2O  (generic compartment 1)
   Genes: lia1;AN7498

23. mnxr169250, EC 2.8.1.11
   S-sulfanyl-L-cysteinyl-[cysteine desulfurase] + [molybdopterin-synthase sulfur-carrier protein]-C-terminal Gly-Gly-AMP + AH2 ⇌ L-cysteinyl-[cysteine desulfurase] + [molybdopterin-synthase sulfur-carrier protein]-C-terminal Gly-NH-CH2-C(O)SH + A + AMP  (generic compartment 1)
   Genes: uba4;cnxF;AN2327

24. mnxr166479, EC 2.8.1.12
   2 [molybdopterin-synthase sulfur-carrier protein]-C-terminal Gly-NH-CH2-C(O)SH + cyclic pyranopterin phosphate + H2O ⇌ 2 [molybdopterin-synthase sulfur-carrier protein]-C-terminal Gly-Gly + molybdopterin  (generic compartment 1)
   Genes: cnxH;AN4841

25. mnxr168369, EC 2.7.7.80
   [molybdopterin-synthase sulfur-carrier protein]-C-terminal Gly-Gly-AMP + diphosphate ⇌ [molybdopterin-synthase sulfur-carrier protein]-C-terminal Gly-Gly + ATP  (generic compartment 1)
   Genes: uba4;cnxF;AN2327

26. mnxr189470, EC 1.11.1.21
   AH2 + H2O2 ⇌ A + 2 H2O  (generic compartment 1)
   Genes: katG;cpeA;AN7388

27. mnxr194372
   berkeleyone A + A + H2O ⇌ AH2 + protoaustinoid A + O2  (generic compartment 1)
   Genes: ausB;AN8379

28. mnxr194378
   preaustinoid A + AH2 + O2 ⇌ preaustinoid A1 + A + H2O  (generic compartment 1)
   Genes: ausC;AN8381

29. mnxr194370
   preaustinoid A1 + 2-oxoglutarate + O2 ⇌ preaustinoid A2 + CO2 + succinate + H2O  (generic compartment 1)
   Genes: ausE;AN9246

30. mnxr194375
   preaustinoid A2 + 2-oxoglutarate + O2 ⇌ preaustinoid A3 + CO2 + succinate + H2O  (generic compartment 1)
   Genes: ausE;AN9246

31. mnxr114231, EC 1.14.11.48
   urate + CO2 + succinate ⇌ xanthine + 2-oxoglutarate + O2  (generic compartment 1)
   Genes: xanA;AN0488;ANIA_10081

32. mnxr168107, EC 1.14.11.27
   L-lysyl(36)-[histone H3] + 2 CO2 + 2 succinate + 2 formaldehyde ⇌ N(6),N(6)-dimethyl-L-lysyl(36)-[histone H3] + 2 2-oxoglutarate + 2 O2  (generic compartment 1)
   Genes: jhd1;AN7455

33. mnxr194373
   berkeleyone A + 2-oxoglutarate + O2 ⇌ preaustinoid A + CO2 + succinate + H2O  (generic compartment 1)
   Genes: ausE;AN9246

34. mnxr170145
   hydrogen sulfide + O-succinyl-L-serine ⇌ succinate + L-cysteine  (generic compartment 1)
   Genes: cysB;cysE;AN8057

35. mnxr194193
   holo-[ACP] + acetyl-CoA + 8 malonyl-CoA ⇌ 3,6,8,9-tetrahydroxy-1-oxo-3-(2-oxopropyl)-1,2,3,4-tetrahydroanthracene-2-carboxyl-[ACP] + 8 CO2 + 9 CoA + 2 H2O  (generic compartment 1)
   Genes: aptA;AN6000.2

36. mnxr194194
   3,6,8,9-tetrahydroxy-1-oxo-3-(2-oxopropyl)-1,2,3,4-tetrahydroanthracene-2-carboxyl-[ACP] + O2 + NADPH ⇌ 2,3,6,8,9-pentahydroxy-1-oxo-3-(2-oxopropyl)-1,2,3,4-tetrahydroanthracene-2-carboxyl-[ACP] + NADP(+) + H2O  (generic compartment 1)
   Genes: aptC;AN6002

37. mnxr194195
   holo-[ACP] + 2,3,6,8,9-pentahydroxy-1-oxo-3-(2-oxopropyl)-1,2,3,4-tetrahydroanthracene-2-carboxylate ⇌ 2,3,6,8,9-pentahydroxy-1-oxo-3-(2-oxopropyl)-1,2,3,4-tetrahydroanthracene-2-carboxyl-[ACP] + H2O  (generic compartment 1)
   Genes: aptB;AN6001.2

38. mnxr165875, EC 1.1.1.100
   a 3-oxoacyl-[ACP] + NADPH ⇌ a (3R)-hydroxyacyl-[ACP] + NADP(+)  (generic compartment 1)
   Genes: atnF;ANIA_07880 or pkiB;fasA;AN3380

39. mnxr165582, EC 4.2.1.59
   a (2E)-enoyl-[ACP] + H2O ⇌ a (3R)-hydroxyacyl-[ACP]  (generic compartment 1)
   Genes: atnM;ANIA_07873 or pkiC;AN3381

40. mnxr166319, EC 1.6.2.4
   2 oxidized [cytochrome P450] + NADPH ⇌ 2 reduced [cytochrome P450] + NADP(+)  (generic compartment 1)
   Genes: cprA;AN0595

41. mnxr169265, EC 1.1.1.330
   a very-long-chain 3-oxoacyl-CoA + NADPH ⇌ NADP(+) + a (3R)-3-hydroxyacyl-CoA  (generic compartment 1)
   Genes: AN5861

42. mnxr170043, EC 1.3.1.89
   5,6-dihydrouridine(47) in tRNA + NADP(+) ⇌ uridine(47) in tRNA + NADPH  (generic compartment 1)
   Genes: dus3;AN0818

43. mnxr170044, EC 1.3.1.89
   5,6-dihydrouridine(47) in tRNA + NAD(+) ⇌ uridine(47) in tRNA + NADH  (generic compartment 1)
   Genes: dus3;AN0818

44. mnxr194244
   3,8,9,10-tetrahydroxy-6-methyl-1,4-dihydroanthracen-1-one + H(+) + NADPH ⇌ (3R)-3,8,9,10-tetrahydroxy-6-methyl-1,2,3,4-tetrahydroanthracen-1-one + NADP(+)  (generic compartment 1)
   Genes: mdpC;AN0146

45. mnxr194231
   holo-[ACP] + 8 malonyl-CoA ⇌ atrochrysone carboxyl-[ACP] + 8 CO2 + 8 CoA + 2 H2O  (generic compartment 1)
   Genes: mdpG;AN0150

46. mnxr194232
   holo-[ACP] + atrochrysone carboxylate ⇌ atrochrysone carboxyl-[ACP] + H2O  (generic compartment 1)
   Genes: mdpF;AN0149

47. mnxr171848
   acetyl-CoA + 6 malonyl-CoA + 6 H(+) ⇌ YWA1 + 6 CO2 + 7 CoA + H2O  (generic compartment 1)
   Genes: wA;AN8209

48. mnxr170560, EC 2.4.2.60
   [ADP-thiazole synthase]-L-cysteine + glycine + NAD(+) ⇌ [ADP-thiazole synthase]-dehydroalanine + nicotinamide + ADP-5-ethyl-4-methylthiazole-2-carboxylate + 3 H2O  (generic compartment 1)
   Genes: thiA;thi4;thiF;AN3928

49. mnxr168920, EC 1.6.2.2
   2 [Fe(II)-cytochrome b5] + NAD(+) ⇌ 2 [Fe(III)-cytochrome b5] + NADH  (generic compartment 1)
   Genes: mcr1;AN0432 or cbr1;AN6366

50. mnxr171576
   a 5'-end phospho-ribonucleoside in mRNA + NAD(+) ⇌ a 5'-end NAD(+)-phospho-ribonucleoside in mRNA + H2O  (generic compartment 1)
   Genes: rai1;AN6514

51. mnxr165423, EC 3.1.3.48
   L-tyrosyl-[protein] + phosphate ⇌ O-phospho-L-tyrosyl-[protein] + H2O  (generic compartment 1)
   Genes: cdcA;AN5057 or nimT;AN3941

52. mnxr165485, EC 1.8.4.8
   [thioredoxin]-dithiol + 3'-phosphoadenylyl sulfate ⇌ [thioredoxin]-disulfide + adenosine 3',5'-bisphosphate + sulfite  (generic compartment 1)
   Genes: sA;AN4770

53. mnxr171840, EC 1.11.1.24
   [thioredoxin]-dithiol + a hydroperoxide ⇌ [thioredoxin]-disulfide + a ribonucleoside + H2O  (generic compartment 1)
   Genes: prxA;PRX5;AN8692

54. mnxr165521, EC 3.2.1.51
   alpha-L-fucose + a ribonucleoside ⇌ an alpha-L-fucoside + H2O  (generic compartment 1)
   Genes: afcA;AN8149

55. mnxr166063, EC 3.2.1.139
   D-glucuronate + a ribonucleoside ⇌ an alpha-D-glucuronoside + H2O  (generic compartment 1)
   Genes: aguA;AN9286

56. mnxr165504, EC 3.5.1.4
   NH4(+) + a monocarboxylate ⇌ a monocarboxylic acid amide + H2O  (generic compartment 1)
   Genes: amdS;AN8777

57. mnxr165648, EC 3.2.1.67
   [(1->4)-alpha-D-galacturonosyl](n) + H2O ⇌ [(1->4)-alpha-D-galacturonosyl](n-1) + alpha-D-galacturonate  (generic compartment 1)
   Genes: pgaX-1;AN8761 or pgaX-2;AN9045 or pgxB;AN8891

58. mnxr165710, EC 3.1.1.5
   a 1-acyl-sn-glycero-3-phosphocholine + H2O ⇌ sn-glycerol 3-phosphocholine + a fatty acid  (generic compartment 1)
   Genes: nte1;AN2481

59. mnxr165506, EC 3.1.1.3, 3.1.1.34, 3.1.1.79
   a fatty acid + a diacylglycerol ⇌ a triacylglycerol + H2O  (generic compartment 1)
   Genes: atg15;AN5919

60. mnxr165742, EC 2.3.1.97
   N-terminal glycyl-[protein] + tetradecanoyl-CoA ⇌ N-tetradecanoylglycyl-[protein] + CoA  (generic compartment 1)
   Genes: swoF;nmt1;AN3839

61. mnxr165814, EC 1.11.1.5
   2 [Fe(II)cytochrome c] + H2O2 ⇌ 2 [Fe(III)cytochrome c] + 2 H2O  (generic compartment 1)
   Genes: ccp1;AN10220

62. mnxr165818, EC 2.4.1.16
   [(1->4)-N-acetyl-beta-D-glucosaminyl](n) + UDP-N-acetyl-alpha-D-glucosamine ⇌ [(1->4)-N-acetyl-beta-D-glucosaminyl](n+1) + UDP  (generic compartment 1)
   Genes: chsA;chs2;AN7032 or chsB;AN2523 or chsC;chs1;AN4566 or chsD;chsE;AN1555

63. mnxr165884, EC 6.3.5.7
   L-glutamyl-tRNA(Gln) + L-glutamine + ATP + H2O ⇌ ADP + L-glutamate + L-Glutaminyl-tRNA(Gln) + phosphate  (generic compartment 1)
   Genes: AN9400 or nempA;AN2900

64. mnxr165918, EC 2.7.11.1, 2.7.11.11, 2.7.11.12, 2.7.11.13, 2.7.11.17, 2.7.11.21, 2.7.11.22, 2.7.11.24, 2.7.11.25, 2.7.12.1, 2.7.12.2
   O-phospho-L-seryl-[protein] + ADP ⇌ L-seryl-[protein] + ATP  (generic compartment 1)
   Genes: atg1;AN1632 or tel1;AN0038 or bud32;AN2513 or ptkA;bur1;AN8865 or cbk1;AN10485 or nimX;cdk1;AN4182 or hog1;hogA;sakA;AN1017 or cmkA;AN2412 or mpkC;AN4668 or nimA;AN9504 or sepH;AN4385 or ssn3;cdk8;AN2489 or ste20;AN2067

65. mnxr166103, EC 3.1.3.16
   O-phospho-L-seryl-[protein] + H2O ⇌ L-seryl-[protein] + phosphate  (generic compartment 1)
   Genes: bimG;AN0410 or pphA;AN6391 or cnaA;AN8820

66. mnxr165929, EC 2.7.4.6
   ATP + a ribonucleoside 5'-diphosphate ⇌ ADP + a ribonucleoside 5'-triphosphate  (generic compartment 1)
   Genes: swoH;AN8216

67. mnxr166314, EC 3.6.1.9
   diphosphate + a ribonucleoside 5'-phosphate ⇌ a ribonucleoside 5'-triphosphate + H2O  (generic compartment 1)
   Genes: AN8861

68. mnxr165995, EC 3.3.2.10
   an ethanediol ⇌ an epoxide + H2O  (generic compartment 1)
   Genes: AN5812

69. mnxr166009, EC 3.1.2.22
   L-cysteinyl-[protein] + hexadecanoate ⇌ S-hexadecanoyl-L-cysteinyl-[protein] + H2O  (generic compartment 1)
   Genes: AN8748

70. mnxr167195, EC 2.3.1.225
   L-cysteinyl-[protein] + hexadecanoyl-CoA ⇌ S-hexadecanoyl-L-cysteinyl-[protein] + CoA  (generic compartment 1)
   Genes: akr1;AN5824 or erf2;AN4763 or pfa3;AN10934 or pfa4;AN1565 or pfa5;AN4697 or swf1;AN1907

71. mnxr166233, EC 2.7.1.1
   ATP + D-hexose ⇌ ADP + D-hexose 6-phosphate  (generic compartment 1)
   Genes: hxkA;AN7459

72. mnxr166705, EC 2.4.1.265
   alpha-D-Glc-(1->3)-alpha-D-Man-(1->2)-alpha-D-Man-(1->2)-alpha-D-Man-(1->3)-[alpha-D-Man-(1->2)-alpha-D-Man-(1->3)-[alpha-D-Man-(1->2)-alpha-D-Man-(1->6)]-alpha-D-Man-(1->6)]-beta-D-Man-(1->4)-beta-D-GlcNAc-(1->4)-alpha-D-GlcNAc-diphosphodolichol + dolichyl beta-D-glucosyl phosphate ⇌ alpha-D-Glc-(1->3)-alpha-D-Glc-(1->3)-alpha-D-Man-(1->2)-alpha-D-Man-(1->2)-alpha-D-Man-(1->3)-[alpha-D-Man-(1->2)-alpha-D-Man-(1->3)-[alpha-D-Man-(1->2)-alpha-D-Man-(1->6)]-alpha-D-Man-(1->6)]-beta-D-Man-(1->4)-beta-D-GlcNAc-(1->4)-alpha-D-GlcNAc-diphosphodolichol + dolichyl phosphate  (generic compartment 1)
   Genes: alg8;AN7301

73. mnxr166588, EC 2.4.1.256
   alpha-D-Glc-(1->3)-alpha-D-Glc-(1->3)-alpha-D-Man-(1->2)-alpha-D-Man-(1->2)-alpha-D-Man-(1->3)-[alpha-D-Man-(1->2)-alpha-D-Man-(1->3)-[alpha-D-Man-(1->2)-alpha-D-Man-(1->6)]-alpha-D-Man-(1->6)]-beta-D-Man-(1->4)-beta-D-GlcNAc-(1->4)-alpha-D-GlcNAc-diphosphodolichol + dolichyl beta-D-glucosyl phosphate ⇌ alpha-D-Glc-(1->2)-alpha-D-Glc-(1->3)-alpha-D-Glc-(1->3)-alpha-D-Man-(1->2)-alpha-D-Man-(1->2)-alpha-D-Man-(1->3)-[alpha-D-Man-(1->2)-alpha-D-Man-(1->3)-[alpha-D-Man-(1->2)-alpha-D-Man-(1->6)]-alpha-D-Man-(1->6)]-beta-D-Man-(1->4)-beta-D-GlcNAc-(1->4)-alpha-D-GlcNAc-diphosphodolichol + dolichyl phosphate  (generic compartment 1)
   Genes: alg10;AN5902

74. mnxr167256, EC 2.3.1.234
   adenosine(37) in tRNA + L-threonylcarbamoyladenylate ⇌ N(6)-L-threonylcarbamoyladenosine(37) in tRNA + AMP  (generic compartment 1)
   Genes: kae1;AN6569

75. mnxr168549, EC 2.7.4.6
   ATP + a 2'-deoxyribonucleoside 5'-diphosphate ⇌ ADP + a 2'-deoxyribonucleoside 5'-triphosphate  (generic compartment 1)
   Genes: swoH;AN8216

76. mnxr166212, EC 2.7.7.31, 2.7.7.49, 2.7.7.7
   DNA(n) + a 2'-deoxyribonucleoside 5'-triphosphate ⇌ DNA(n+1) + diphosphate  (generic compartment 1)
   Genes: pol2;nimP;AN3067

77. mnxr168550, EC 3.6.1.9
   diphosphate + a 2'-deoxyribonucleoside 5'-phosphate ⇌ a 2'-deoxyribonucleoside 5'-triphosphate + H2O  (generic compartment 1)
   Genes: AN8861

78. mnxr168913, EC 2.7.11.1, 2.7.11.11, 2.7.11.12, 2.7.11.13, 2.7.11.17, 2.7.11.21, 2.7.11.22, 2.7.11.24, 2.7.11.25, 2.7.12.1, 2.7.12.2
   L-threonyl-[protein] + ATP ⇌ O-phospho-L-threonyl-[protein] + ADP  (generic compartment 1)
   Genes: atg1;AN1632 or tel1;AN0038 or bud32;AN2513 or ptkA;bur1;AN8865 or cbk1;AN10485 or nimX;cdk1;AN4182 or hog1;hogA;sakA;AN1017 or cmkA;AN2412 or mpkC;AN4668 or nimA;AN9504 or sepH;AN4385 or ssn3;cdk8;AN2489 or ste20;AN2067

79. mnxr168975, EC 3.1.3.16
   L-threonyl-[protein] + phosphate ⇌ O-phospho-L-threonyl-[protein] + H2O  (generic compartment 1)
   Genes: bimG;AN0410 or pphA;AN6391 or cnaA;AN8820

80. mnxr168983
   pseudouridine in 5S rRNA ⇌ uridine in 5S rRNA  (generic compartment 1)
   Genes: cbf5;swoC;AN8851

81. mnxr169240, EC 3.1.1.89
   [phosphatase 2A protein]-C-terminal L-leucine + methanol ⇌ [phosphatase 2A protein]-C-terminal L-leucine methyl ester + H2O  (generic compartment 1)
   Genes: ppe1;AN0293

82. mnxr169239, EC 2.1.1.233
   [phosphatase 2A protein]-C-terminal L-leucine + (S)-S-adenosyl-L-methionine ⇌ [phosphatase 2A protein]-C-terminal L-leucine methyl ester + S-adenosyl-L-homocysteine  (generic compartment 1)
   Genes: ppm1;AN9438

83. mnxr165448, EC 2.1.1.17
   (S)-S-adenosyl-L-methionine + a 1,2-diacyl-sn-glycero-3-phosphoethanolamine ⇌ S-adenosyl-L-homocysteine + 1,2-diacyl-sn-glycero-3-phospho-N-methylethanolamine  (generic compartment 1)
   Genes: choA;AN2154

84. mnxr166786, EC 2.1.1.71
   (S)-S-adenosyl-L-methionine + 1,2-diacyl-sn-glycero-3-phospho-N,N-dimethylethanolamine ⇌ S-adenosyl-L-homocysteine + a 1,2-diacyl-sn-glycero-3-phosphocholine  (generic compartment 1)
   Genes: choC;AN1376;ANIA_01376

85. mnxr167225, EC 2.1.1.228
   guanosine(37) in tRNA + (S)-S-adenosyl-L-methionine ⇌ N(1)-methylguanosine(37) in tRNA + S-adenosyl-L-homocysteine  (generic compartment 1)
   Genes: trm5;AN10361

86. mnxr167226, EC 2.1.1.290
   7-[(3S)-3-amino-3-carboxypropyl]wyosine(37) in tRNA(Phe) + (S)-S-adenosyl-L-methionine ⇌ 7-[(3S)-(3-amino-3-methoxycarbonyl)propyl]wyosine(37) in tRNA(Phe) + S-adenosyl-L-homocysteine  (generic compartment 1)
   Genes: ppm2;tyw4;AN0128

87. mnxr167270, EC 2.3.1.231
   7-[(3S)-(3-amino-3-methoxycarbonyl)propyl]wyosine(37) in tRNA(Phe) + (S)-S-adenosyl-L-methionine + CO2 ⇌ wybutosine(37) in tRNA(Phe) + S-adenosyl-L-homocysteine  (generic compartment 1)
   Genes: ppm2;tyw4;AN0128

88. mnxr168200, EC 2.1.1.314
   diphthine methyl ester-[translation elongation factor 2] + 4 S-adenosyl-L-homocysteine ⇌ 2-[(3S)-amino-3-carboxypropyl]-L-histidyl-[translation elongation factor 2] + 4 (S)-S-adenosyl-L-methionine  (generic compartment 1)
   Genes: dph5;AN0720

89. mnxr167204, EC 2.5.1.108
   L-histidyl-[translation elongation factor 2] + (S)-S-adenosyl-L-methionine ⇌ 2-[(3S)-amino-3-carboxypropyl]-L-histidyl-[translation elongation factor 2] + S-methyl-5'-thioadenosine  (generic compartment 1)
   Genes: dph1;AN6283 or dph2;AN5179

90. mnxr165815, EC 2.8.1.8
   2 oxidized [2Fe-2S]-[ferredoxin] + [[Fe-S] cluster scaffold protein carrying a second [4Fe-4S](2+) cluster] + N(6)-octanoyl-L-lysyl-[protein] + 2 (S)-S-adenosyl-L-methionine ⇌ 2 reduced [2Fe-2S]-[ferredoxin] + (R)-N(6)-dihydrolipoyl-L-lysyl-[protein] + [[Fe-S] cluster scaffold protein] + 2 5'-deoxyadenosine + 2 hydrogen sulfide + 4 Fe(3+) + 2 L-methionine  (generic compartment 1)
   Genes: AN9486

91. mnxr166186, EC 2.8.1.6
   (4R,5S)-dethiobiotin + 2 reduced [2Fe-2S]-[ferredoxin] + [sulfur carrier]-SH + 2 (S)-S-adenosyl-L-methionine ⇌ 2 oxidized [2Fe-2S]-[ferredoxin] + [sulfur carrier]-H + 2 5'-deoxyadenosine + biotin + 2 L-methionine  (generic compartment 1)
   Genes: bioB;ANIA_06643

92. mnxr168269, EC 2.1.1.211
   uridine(44) in tRNA(Ser) + (S)-S-adenosyl-L-methionine ⇌ 2'-O-methyluridine(44) in tRNA(Ser) + S-adenosyl-L-homocysteine  (generic compartment 1)
   Genes: trm44;AN8721

93. mnxr168281, EC 2.1.1.221
   guanosine(9) in tRNA + (S)-S-adenosyl-L-methionine ⇌ N(1)-methylguanosine(9) in tRNA + S-adenosyl-L-homocysteine  (generic compartment 1)
   Genes: trm10;AN3010

94. mnxr169252
   a ribonucleotide in rRNA + (S)-S-adenosyl-L-methionine ⇌ a 2'-O-methylribonucleotide in rRNA + S-adenosyl-L-homocysteine  (generic compartment 1)
   Genes: spb1;AN0092

95. mnxr171471, EC 2.1.1.354
   N(6),N(6),N(6)-trimethyl-L-lysyl(4)-[histone H3] + 3 S-adenosyl-L-homocysteine ⇌ L-lysyl(4)-[histone H3] + 3 (S)-S-adenosyl-L-methionine  (generic compartment 1)
   Genes: set1;AN5795

96. mnxr171487, EC 2.1.1.359
   N(6),N(6),N(6)-trimethyl-L-lysyl(36)-[histone H3] + 3 S-adenosyl-L-homocysteine ⇌ L-lysyl(36)-[histone H3] + 3 (S)-S-adenosyl-L-methionine  (generic compartment 1)
   Genes: set2;AN8825

97. mnxr171488, EC 2.1.1.360
   L-lysyl(79)-[histone H3] + 3 (S)-S-adenosyl-L-methionine ⇌ N(6),N(6),N(6)-trimethyl-L-lysyl(79)-[histone H3] + 3 S-adenosyl-L-homocysteine  (generic compartment 1)
   Genes: dot1;AN0091

98. mnxr171522
   L-methionyl-[protein] + (S)-S-adenosyl-L-methionine ⇌ S-methyl-L-methionyl-[protein] + S-adenosyl-L-homocysteine  (generic compartment 1)
   Genes: laeA;ANIA_00807

99. mnxr194279, EC 2.1.1.372
   L-lysyl(20)-[histone H4] + 3 (S)-S-adenosyl-L-methionine ⇌ N(6),N(6),N(6)-trimethyl-L-lysyl(20)-[histone H4] + 3 S-adenosyl-L-homocysteine  (generic compartment 1)
   Genes: set9;AN6147

100. mnxr169384
   (2E,6E)-farnesyl diphosphate + 3,5-dimethylorsellinate ⇌ diphosphate + (3R)-3-farnesyl-6-hydroxy-2,3,5-trimethyl-4-oxocyclohexa-1,5-diene-1-carboxylate + H(+)  (generic compartment 1)
   Genes: ausN;AN9259

101. mnxr169619
   uridine in snRNA ⇌ pseudouridine in snRNA  (generic compartment 1)
   Genes: cbf5;swoC;AN8851

102. mnxr169933, EC 2.3.1.46
   succinyl-CoA + L-serine ⇌ CoA + O-succinyl-L-serine  (generic compartment 1)
   Genes: cysA;AN8565

103. mnxr170620, EC 3.2.1.113
   N(4)-(alpha-D-Man-(1->2)-alpha-D-Man-(1->2)-alpha-D-Man-(1->3)-[alpha-D-Man-(1->2)-alpha-D-Man-(1->3)-[alpha-D-Man-(1->2)-alpha-D-Man-(1->6)]-alpha-D-Man-(1->6)]-beta-D-Man-(1->4)-beta-D-GlcNAc-(1->4)-alpha-D-GlcNAc)-L-asparaginyl-[protein] (N-glucan mannose isomer 9A1,2,3B1,2,3) + 4 H2O ⇌ N(4)-(alpha-D-Man-(1->3)-[alpha-D-Man-(1->3)-[alpha-D-Man-(1->6)]-alpha-D-Man-(1->6)]-beta-D-Man-(1->4)-beta-D-GlcNAc-(1->4)-beta-D-GlcNAc)-L-asparaginyl-[protein] (N-glucan mannose isomer 5A1,2) + 4 beta-D-mannose  (generic compartment 1)
   Genes: mns1B;msdS;AN0787

104. mnxr170625, EC 3.2.1.113
   N(4)-(alpha-D-Man-(1->2)-alpha-D-Man-(1->2)-alpha-D-Man-(1->3)-[alpha-D-Man-(1->3)-[alpha-D-Man-(1->2)-alpha-D-Man-(1->6)]-alpha-D-Man-(1->6)]-beta-D-Man-(1->4)-beta-D-GlcNAc-(1->4)-alpha-D-GlcNAc)-L-asparaginyl-[protein] (N-glucan mannose isomer 8A1,2,3B1,3) + 3 H2O ⇌ N(4)-(alpha-D-Man-(1->3)-[alpha-D-Man-(1->3)-[alpha-D-Man-(1->6)]-alpha-D-Man-(1->6)]-beta-D-Man-(1->4)-beta-D-GlcNAc-(1->4)-beta-D-GlcNAc)-L-asparaginyl-[protein] (N-glucan mannose isomer 5A1,2) + 3 beta-D-mannose  (generic compartment 1)
   Genes: mns1B;msdS;AN0787

105. mnxr170762
   a uridine in mRNA ⇌ a pseudouridine in mRNA  (generic compartment 1)
   Genes: cbf5;swoC;AN8851

106. mnxr171577
   a 5'-end phospho-ribonucleoside in mRNA + (N(7)-methyl 5'-triphospho-guanosine)-adenosine ⇌ a 5'-end (N(7)-methyl 5'-triphosphoguanosine)-adenosine-phospho-ribonucleoside in mRNA + H2O  (generic compartment 1)
   Genes: rai1;AN6514

107. mnxr171578
   a 5'-end phospho-ribonucleoside in mRNA + (N(7)-methyl 5'-triphospho-guanosine)-guanosine ⇌ a 5'-end (N(7)-methyl 5'-triphosphoguanosine)-guanosine-phospho-ribonucleoside in mRNA + H2O  (generic compartment 1)
   Genes: rai1;AN6514

108. mnxr191572, EC 4.2.1.3
   citrate ⇌ D-threo-isocitrate  (generic compartment 1)
   Genes: acoA;AN5525

109. mnxr192506, EC 1.10.3.2
   4 benzosemiquinone + 2 H2O ⇌ 4 hydroquinone + O2  (generic compartment 1)
   Genes: yA;AN6635

110. mnxr194158
   diphosphate + D-tryptophan + H(+) + AMP ⇌ ATP + L-tryptophan + H2O  (generic compartment 1)
   Genes: ivoA;AN4641;ANIA_10576

111. mnxr194631, EC 4.2.99.18
   phospho-5'-(DNA) + (DNA)-3'-(deoxyribonucleoside 5'-phosphate)-(2,3-dehydro-2,3-deoxyribose 5'-phosphate) ⇌ (DNA)-(deoxyribonucleoside 5'-phosphate)-(deoxyribose 5'-phosphate)-(deoxyribonucleoside 5'-phosphate)  (generic compartment 1)
   Genes: nth1;ANIA_10978

112. reac80699395
   [protein]-peptidylproline (omega=0) ⇌ [protein]-peptidylproline (omega=180)  (generic compartment 1)
   Genes: cwc27;AN8061 or fprA;AN3598 or FKBP3;fpr1B;AN12071 or fkbB;AN8343 or fpr4;AN10489 or pin4;AN4069 or cpr2;AN4467 or cpr6;AN4583 or cyp3;AN9420 or cyp1;AN8680 or cyp8;AN6894 or cyp10;AN2453 or cyp6;AN9095 or rrd1;AN3905 or rrd2;AN10111

Genes: faeB;AN1772, penDE;aat;AN2623, sidA;AN5823, xanA;AN0488;ANIA_10081, p2ox;AN5281, ptkA;bur1;AN8865, ssn3;cdk8;AN2489, atnM;ANIA_07873, pkiC;AN3381, cdcA;AN5057, nimT;AN3941, alcA;AN8979, alcB;AN3741, alcC;adh3;AN2286, asqE;AN9232, choA;AN2154, pdcA;AN4888, sA;AN4770, amdS;AN8777, atg15;AN5919, npgA;cfwA;ANIA_06140, afcA;AN8149, ala1;AN9419, otaA;AN1810, lia1;AN7498, pgaX-1;AN8761, pgaX-2;AN9045, pgxB;AN8891, nte1;AN2481, swoF;nmt1;AN3839, aldA;aspA;AN0554, ccp1;AN10220, AN9486, chsA;chs2;AN7032, chsB;AN2523, chsC;chs1;AN4566, chsD;chsE;AN1555, atnF;ANIA_07880, pkiB;fasA;AN3380, AN9400, nempA;AN2900, atg1;AN1632, tel1;AN0038, bud32;AN2513, cbk1;AN10485, nimX;cdk1;AN4182, hog1;hogA;sakA;AN1017, cmkA;AN2412, mpkC;AN4668, nimA;AN9504, sepH;AN4385, ste20;AN2067, swoH;AN8216, AN5812, AN8748, aguA;AN9286, bimG;AN0410, pphA;AN6391, cnaA;AN8820, bioB;ANIA_06643, pol2;nimP;AN3067, hxkA;AN7459, AN8861, cprA;AN0595, cnxH;AN4841, alg10;AN5902, alg8;AN7301, choC;AN1376;ANIA_01376, akr1;AN5824, erf2;AN4763, pfa3;AN10934, pfa4;AN1565, pfa5;AN4697, swf1;AN1907, dph1;AN6283, dph2;AN5179, trm5;AN10361, ppm2;tyw4;AN0128, kae1;AN6569, jhd1;AN7455, bioF;ANIA_06645, hxB;AN1637, dph5;AN0720, trm44;AN8721, trm10;AN3010, uba4;cnxF;AN2327, AN10449, AN7461, AN11873, AN1226, esa1;AN10956, hat1;AN6214, mcr1;AN0432, cbr1;AN6366, cbf5;swoC;AN8851, ppm1;AN9438, ppe1;AN0293, spb1;AN0092, AN5861, ausN;AN9259, cysA;AN8565, dus3;AN0818, cysB;cysE;AN8057, thiA;thi4;thiF;AN3928, mns1B;msdS;AN0787, set1;AN5795, set2;AN8825, dot1;AN0091, laeA;ANIA_00807, rai1;AN6514, prxA;PRX5;AN8692, wA;AN8209, katG;cpeA;AN7388, acoA;AN5525, yA;AN6635, ivoA;AN4641;ANIA_10576, aptA;AN6000.2, aptC;AN6002, aptB;AN6001.2, mdpG;AN0150, mdpF;AN0149, mdpC;AN0146, set9;AN6147, ausE;AN9246, ausB;AN8379, ausC;AN8381, nth1;ANIA_10978, cwc27;AN8061, fprA;AN3598, FKBP3;fpr1B;AN12071, fkbB;AN8343, fpr4;AN10489, pin4;AN4069, cpr2;AN4467, cpr6;AN4583, cyp3;AN9420, cyp1;AN8680, cyp8;AN6894, cyp10;AN2453, cyp6;AN9095, rrd1;AN3905, rrd2;AN10111